Pathway: Microbial metabolism in diverse environments - Chryseobacterium nepalense (part 1 of 2)
KEGG pathway cnp01120
Organism: Chryseobacterium nepalense (Prokaryotes > Bacteria > Bacteroidota > Chryseobacterium)
Projected from a reference pathway through KEGG orthologs, so not all of it need apply to this organism.
Class: Pathway map

Pentose phosphate pathway (Pentose phosphate cycle) (module M00004, complete in this genome)
1) beta-D-Glucose 6-phosphate <=> D-Glucono-1,5-lactone 6-phosphate. beta-D-Glucose 6-phosphate + NADP+ <=> D-Glucono-1,5-lactone 6-phosphate + NADPH + H+ (R02736, EC 1.1.1.363, 1.1.1.49). Catalysed by glucose-6-phosphate 1-dehydrogenase: zwf (M0D58_01120). Alternatively: beta-D-Glucose 6-phosphate + NAD+ <=> D-Glucono-1,5-lactone 6-phosphate + NADH + H+ (R10907, EC 1.1.1.363). Catalysed by glucose-6-phosphate 1-dehydrogenase: zwf.
2) D-Glucono-1,5-lactone 6-phosphate <=> 6-Phospho-D-gluconate. D-Glucono-1,5-lactone 6-phosphate + H2O <=> 6-Phospho-D-gluconate (R02035, EC 3.1.1.31). Catalysed by 6-phosphogluconolactonase: pgl (M0D58_01125).
3) 6-Phospho-D-gluconate <=> D-Ribulose 5-phosphate. 6-Phospho-D-gluconate + NADP+ <=> D-Ribulose 5-phosphate + CO2 + NADPH + H+ (R01528, EC 1.1.1.44). Catalysed by 6-phosphogluconate dehydrogenase: gndA (M0D58_01115). Alternatively: 6-Phospho-D-gluconate + NAD+ <=> D-Ribulose 5-phosphate + CO2 + NADH + H+ (R10221, EC 1.1.1.343). Catalysed by 6-phosphogluconate dehydrogenase: gndA.
4) D-Ribulose 5-phosphate <=> D-Xylulose 5-phosphate (R01529, EC 5.1.3.1). Catalysed by ribulose-phosphate 3-epimerase: rpe (M0D58_02255).
5) From the product of step 3: D-Ribulose 5-phosphate <=> D-Ribose 5-phosphate. D-Ribose 5-phosphate <=> D-Ribulose 5-phosphate (R01056, EC 5.3.1.6). Catalysed by ribose 5-phosphate isomerase B: rpiB (M0D58_11185).
6) D-Ribose 5-phosphate + D-Xylulose 5-phosphate <=> Sedoheptulose 7-phosphate + D-Glyceraldehyde 3-phosphate. Sedoheptulose 7-phosphate + D-Glyceraldehyde 3-phosphate <=> D-Ribose 5-phosphate + D-Xylulose 5-phosphate (R01641, EC 2.2.1.1). Catalysed by transketolase: M0D58_07170, M0D58_07175.
7) Sedoheptulose 7-phosphate + D-Glyceraldehyde 3-phosphate <=> D-Erythrose 4-phosphate + D-Fructose 6-phosphate (R08575, EC 2.2.1.2). Catalysed by transaldolase: fsa (M0D58_03970).
8) D-Erythrose 4-phosphate + D-Xylulose 5-phosphate <=> D-Fructose 6-phosphate + D-Glyceraldehyde 3-phosphate. D-Fructose 6-phosphate + D-Glyceraldehyde 3-phosphate <=> D-Erythrose 4-phosphate + D-Xylulose 5-phosphate (R01067, EC 2.2.1.1). Catalysed by transketolase: M0D58_07170, M0D58_07175.
9) D-Fructose 6-phosphate <=> alpha-D-Glucose 6-phosphate. alpha-D-Glucose 6-phosphate <=> D-Fructose 6-phosphate (R13199, EC 5.3.1.9). Catalysed by glucose-6-phosphate isomerase: pgi (M0D58_10195).
10) alpha-D-Glucose 6-phosphate <=> beta-D-Glucose 6-phosphate (R02739, EC 5.3.1.9). Catalysed by glucose-6-phosphate isomerase: pgi.

Galacturonate degradation, bacteria, galacturonate => pyruvate + glyceraldehyde-3P (module M00631, complete in this genome)
1) D-Galacturonate <=> D-Tagaturonate (R01983, EC 5.3.1.12). Catalysed by glucuronate isomerase: uxaC (M0D58_07830).
2) D-Tagaturonate <=> D-Altronate. D-Altronate + NAD+ <=> D-Tagaturonate + NADH + H+ (R02555, EC 1.1.1.58). Catalysed by tagaturonate reductase: M0D58_07810.
3) D-Altronate <=> 2-Dehydro-3-deoxy-D-gluconate. D-Altronate <=> 2-Dehydro-3-deoxy-D-gluconate + H2O (R01540, EC 4.2.1.7). Catalysed by altronate hydrolase: M0D58_07805.
4) 2-Dehydro-3-deoxy-D-gluconate <=> 2-Dehydro-3-deoxy-6-phospho-D-gluconate. ATP + 2-Dehydro-3-deoxy-D-gluconate <=> ADP + 2-Dehydro-3-deoxy-6-phospho-D-gluconate (R01541, EC 2.7.1.45). Catalysed by 2-dehydro-3-deoxygluconokinase: M0D58_07825.
5) 2-Dehydro-3-deoxy-6-phospho-D-gluconate <=> Pyruvate + D-Glyceraldehyde 3-phosphate. 2-Dehydro-3-deoxy-6-phospho-D-gluconate <=> D-Glyceraldehyde 3-phosphate + Pyruvate (R05605, EC 4.1.2.14). Catalysed by 2-dehydro-3-deoxyphosphogluconate aldolase / (4S)-4-hydroxy-2-oxoglutarate aldolase: eda (M0D58_07820).

CAM (Crassulacean acid metabolism), dark (module M00168, complete in this genome)
1) Phosphoenolpyruvate + CO2 <=> Oxaloacetate. Orthophosphate + Oxaloacetate <=> H2O + Phosphoenolpyruvate + CO2 (R00345, EC 4.1.1.31). Catalysed by phosphoenolpyruvate carboxylase: M0D58_00210.
2) Oxaloacetate <=> (S)-Malate. (S)-Malate + NAD+ <=> Oxaloacetate + NADH + H+ (R00342, EC 1.1.1.37). Catalysed by malate dehydrogenase: M0D58_15840.

Reductive pentose phosphate cycle (Calvin cycle) (module M00165, partly present)
1) CO2 + D-Ribulose 1,5-bisphosphate <=> 3-Phospho-D-glycerate. Reaction R00024. No gene is listed for this step.
2) 3-Phospho-D-glycerate <=> 3-Phospho-D-glyceroyl phosphate. ATP + 3-Phospho-D-glycerate <=> ADP + 3-Phospho-D-glyceroyl phosphate (R01512, EC 2.7.2.3). Catalysed by phosphoglycerate kinase: M0D58_11180.
3) 3-Phospho-D-glyceroyl phosphate <=> D-Glyceraldehyde 3-phosphate. D-Glyceraldehyde 3-phosphate + Orthophosphate + NAD+ <=> 3-Phospho-D-glyceroyl phosphate + NADH + H+ (R01061, EC 1.2.1.12). Catalysed by glyceraldehyde 3-phosphate dehydrogenase (phosphorylating): gap (M0D58_08270).
4) D-Glyceraldehyde 3-phosphate <=> Glycerone phosphate (R01015, EC 5.3.1.1). Catalysed by triosephosphate isomerase (TIM): tpiA (M0D58_17270).
5) D-Glyceraldehyde 3-phosphate + Glycerone phosphate <=> D-Fructose 1,6-bisphosphate. D-Fructose 1,6-bisphosphate <=> Glycerone phosphate + D-Glyceraldehyde 3-phosphate (R01068, EC 4.1.2.13). Catalysed by fructose-bisphosphate aldolase, class II: fbaA (M0D58_10860).
6) D-Fructose 1,6-bisphosphate <=> D-Fructose 6-phosphate. D-Fructose 1,6-bisphosphate + H2O <=> D-Fructose 6-phosphate + Orthophosphate (R00762, EC 3.1.3.11). Catalysed by fructose-1,6-bisphosphatase I: fbp (M0D58_16215).
7) D-Fructose 6-phosphate + D-Glyceraldehyde 3-phosphate <=> D-Erythrose 4-phosphate + D-Xylulose 5-phosphate. Reaction R01067 (M0D58_07170, M0D58_07175), as in step 8 of module M00004.
8) D-Erythrose 4-phosphate + Glycerone phosphate <=> Sedoheptulose 1,7-bisphosphate. Sedoheptulose 1,7-bisphosphate <=> Glycerone phosphate + D-Erythrose 4-phosphate (R01829, EC 4.1.2.13). Catalysed by fructose-bisphosphate aldolase, class II: fbaA.
9) From the product of step 7: D-Erythrose 4-phosphate + D-Fructose 6-phosphate <=> Sedoheptulose 7-phosphate + D-Glyceraldehyde 3-phosphate. Reaction R08575 (fsa), as in step 7 of module M00004.
10) From the product of step 8: Sedoheptulose 1,7-bisphosphate <=> Sedoheptulose 7-phosphate. Reaction R01845. No gene is listed for this step.
11) Sedoheptulose 7-phosphate + D-Glyceraldehyde 3-phosphate <=> D-Ribose 5-phosphate + D-Xylulose 5-phosphate. Reaction R01641 (M0D58_07170, M0D58_07175), as in step 6 of module M00004.
12) D-Ribose 5-phosphate <=> D-Ribulose 5-phosphate. Reaction R01056 (rpiB), as in step 5 of module M00004.
13) From the product of step 11: D-Xylulose 5-phosphate <=> D-Ribulose 5-phosphate. Reaction R01529 (rpe), as in step 4 of module M00004.
14) D-Ribulose 5-phosphate <=> D-Ribulose 1,5-bisphosphate. Reaction R01523. No gene is listed for this step.

Reductive citrate cycle (Arnon-Buchanan cycle) (module M00173, partly present)
1) Acetyl-CoA <=> Pyruvate. Reaction R01196 or R10866. No gene is listed for this step.
2) Pyruvate <=> Phosphoenolpyruvate. Reaction R00199 or R00206. No gene is listed for this step.
3) Phosphoenolpyruvate <=> Oxaloacetate. Reaction R00345 (M0D58_00210), as in step 1 of module M00168.
4) Oxaloacetate <=> (S)-Malate. Reaction R00342 (M0D58_15840), as in step 2 of module M00168.
5) (S)-Malate <=> Fumarate. (S)-Malate <=> Fumarate + H2O (R01082, EC 4.2.1.2). Catalysed by fumarate hydratase, class I: M0D58_10325; fumarate hydratase, class II: fumC (M0D58_10330).
6) Fumarate <=> Succinate. Quinone + Succinate <=> Hydroquinone + Fumarate (R02164, EC 1.3.5.1). Catalysed by succinate dehydrogenase flavoprotein subunit: M0D58_08985; succinate dehydrogenase iron-sulfur subunit: M0D58_02160, M0D58_08975; succinate dehydrogenase cytochrome b subunit: M0D58_08990.
7) Succinate <=> Succinyl-CoA. ATP + Succinate + CoA <=> ADP + Orthophosphate + Succinyl-CoA (R00405, EC 6.2.1.5). Catalysed by succinyl-CoA synthetase alpha subunit: sucD (M0D58_15600); succinyl-CoA synthetase beta subunit: sucC (M0D58_08210).
8) Succinyl-CoA <=> 2-Oxoglutarate. Reaction R01197. No gene is listed for this step.
9) 2-Oxoglutarate <=> Isocitrate. Isocitrate + NADP+ <=> 2-Oxoglutarate + CO2 + NADPH + H+ (R00267, EC 1.1.1.42). Catalysed by isocitrate dehydrogenase: M0D58_05440, M0D58_17660.
10) Isocitrate <=> cis-Aconitate. Isocitrate <=> cis-Aconitate + H2O (R01900, EC 4.2.1.3). Catalysed by aconitate hydratase: M0D58_09970.
11) cis-Aconitate <=> Citrate. Citrate <=> cis-Aconitate + H2O (R01325, EC 4.2.1.3). Catalysed by aconitate hydratase: M0D58_09970.
12) Citrate <=> (3S)-Citryl-CoA. Reaction R01322. No gene is listed for this step.
13) (3S)-Citryl-CoA <=> Oxaloacetate + Acetyl-CoA. Reaction R00354. No gene is listed for this step.

Phenylacetate degradation, phenylaxetate => acetyl-CoA/succinyl-CoA (module M00878, partly present)
1) Phenylacetic acid <=> Phenylacetyl-CoA. ATP + Phenylacetic acid + CoA <=> AMP + Diphosphate + Phenylacetyl-CoA (R02539, EC 6.2.1.30). Catalysed by phenylacetate-CoA ligase: M0D58_09835, M0D58_13835.
2) Phenylacetyl-CoA <=> 2-(1,2-Epoxy-1,2-dihydrophenyl)acetyl-CoA. Phenylacetyl-CoA + Oxygen + NADPH + H+ <=> 2-(1,2-Epoxy-1,2-dihydrophenyl)acetyl-CoA + H2O + NADP+ (R09838, EC 1.14.13.149). Catalysed by ring-1,2-phenylacetyl-CoA epoxidase subunit PaaA: paaA (M0D58_13845); ring-1,2-phenylacetyl-CoA epoxidase subunit PaaB: paaB (M0D58_13850); ring-1,2-phenylacetyl-CoA epoxidase subunit PaaC: paaC (M0D58_13855); ring-1,2-phenylacetyl-CoA epoxidase subunit PaaD: paaJ (M0D58_13860); ring-1,2-phenylacetyl-CoA epoxidase subunit PaaE: M0D58_02515, M0D58_13840.
3) 2-(1,2-Epoxy-1,2-dihydrophenyl)acetyl-CoA <=> 2-Oxepin-2(3H)-ylideneacetyl-CoA (R09837, EC 5.3.3.18). Catalysed by 2-(1,2-epoxy-1,2-dihydrophenyl)acetyl-CoA isomerase: M0D58_13865.
4) 2-Oxepin-2(3H)-ylideneacetyl-CoA <=> 3-Oxo-5,6-dehydrosuberyl-CoA semialdehyde. 2-Oxepin-2(3H)-ylideneacetyl-CoA + H2O <=> 3-Oxo-5,6-dehydrosuberyl-CoA semialdehyde (R09836, EC 3.3.2.12). Catalysed by oxepin-CoA hydrolase / 3-oxo-5,6-dehydrosuberyl-CoA semialdehyde dehydrogenase: paaZ (M0D58_13900).
5) 3-Oxo-5,6-dehydrosuberyl-CoA semialdehyde <=> 3-Oxo-5,6-dehydrosuberyl-CoA. 3-Oxo-5,6-dehydrosuberyl-CoA semialdehyde + NADP+ + H2O <=> 3-Oxo-5,6-dehydrosuberyl-CoA + NADPH + H+ (R09820, EC 1.2.1.91). Catalysed by oxepin-CoA hydrolase / 3-oxo-5,6-dehydrosuberyl-CoA semialdehyde dehydrogenase: paaZ.
6) 3-Oxo-5,6-dehydrosuberyl-CoA <=> 5-Carboxy-2-pentenoyl-CoA. 3-Oxo-5,6-dehydrosuberyl-CoA + CoA <=> 5-Carboxy-2-pentenoyl-CoA + Acetyl-CoA (R09839, EC 2.3.1.223). Catalysed by 2-(1,2-epoxy-1,2-dihydrophenyl)acetyl-CoA isomerase: M0D58_13865.
7) 5-Carboxy-2-pentenoyl-CoA <=> (3S)-3-Hydroxyadipyl-CoA. Reaction R06942. No gene is listed for this step.
8) (3S)-3-Hydroxyadipyl-CoA <=> 3-Oxoadipyl-CoA. (3S)-3-Hydroxyadipyl-CoA + NAD+ <=> 3-Oxoadipyl-CoA + NADH + H+ (R06941, EC 1.1.1.157). Catalysed by 3-hydroxybutyryl-CoA dehydrogenase: M0D58_04840, M0D58_13870.
9) 3-Oxoadipyl-CoA <=> Succinyl-CoA. Succinyl-CoA + Acetyl-CoA <=> CoA + 3-Oxoadipyl-CoA (R00829, EC 2.3.1.16, 2.3.1.174). Catalysed by acetyl-CoA acyltransferase: M0D58_02485; 3-oxoadipyl-CoA thiolase: pcaF (M0D58_13890).

Methylcitrate cycle (module M00982, partly present)
1) Oxaloacetate + Propanoyl-CoA <=> 2-Methylcitrate. Reaction R00931. No gene is listed for this step.
2) 2-Methylcitrate <=> 2-Methyl-trans-aconitate. Reaction R11263. No gene is listed for this step.
3) 2-Methyl-trans-aconitate <=> (Z)-But-2-ene-1,2,3-tricarboxylate. Reaction R11264. No gene is listed for this step.
4) (Z)-But-2-ene-1,2,3-tricarboxylate <=> (2S,3R)-3-Hydroxybutane-1,2,3-tricarboxylate. (2S,3R)-3-Hydroxybutane-1,2,3-tricarboxylate <=> (Z)-But-2-ene-1,2,3-tricarboxylate + H2O (R04425, EC 4.2.1.99). Catalysed by aconitate hydratase A / 2-methylisocitrate dehydratase: M0D58_09970.
5) (2S,3R)-3-Hydroxybutane-1,2,3-tricarboxylate <=> Succinate. Reaction R00409. No gene is listed for this step.
6) Succinate <=> Fumarate. Reaction R02164 (M0D58_08985, M0D58_02160, M0D58_08975, M0D58_08990), as in step 6 of module M00173.
7) Fumarate <=> (S)-Malate. Reaction R01082 (M0D58_10325, fumC), as in step 5 of module M00173.
8) (S)-Malate <=> Oxaloacetate. Reaction R00342 (M0D58_15840), as in step 2 of module M00168. Alternatively: (S)-Malate + Quinone <=> Oxaloacetate + Hydroquinone (R00361, EC 1.1.5.4). Catalysed by malate dehydrogenase (quinone): mqo (M0D58_07560).

Further reactions
* Acetyl-CoA <=> Malonyl-CoA. ATP + Acetyl-CoA + HCO3- <=> ADP + Orthophosphate + Malonyl-CoA (R00742, EC 6.4.1.2). Catalysed by acetyl-CoA carboxylase, biotin carboxylase subunit: accC (M0D58_09270); acetyl-CoA carboxylase carboxyl transferase subunit alpha: M0D58_09335; acetyl-CoA carboxylase carboxyl transferase subunit beta: accD (M0D58_10865); acetyl-CoA carboxylase biotin carboxyl carrier protein: accB (M0D58_09265).
* (S)-Methylmalonyl-CoA <=> (R)-Methylmalonyl-CoA. (R)-Methylmalonyl-CoA <=> (S)-Methylmalonyl-CoA (R02765, EC 5.1.99.1). Catalysed by methylmalonyl-CoA/ethylmalonyl-CoA epimerase: mce (M0D58_14565).
* (R)-Methylmalonyl-CoA <=> Succinyl-CoA (R00833, EC 5.4.99.2). Catalysed by methylmalonyl-CoA mutase: M0D58_03540, scpA (M0D58_10300).
* (S)-3-Hydroxybutanoyl-CoA <=> Acetoacetyl-CoA. (S)-3-Hydroxybutanoyl-CoA + NAD+ <=> Acetoacetyl-CoA + NADH + H+ (R01975, EC 1.1.1.35). Catalysed by 3-hydroxyacyl-CoA dehydrogenase: M0D58_02490.
* Acetoacetyl-CoA <=> Acetyl-CoA. 2 Acetyl-CoA <=> CoA + Acetoacetyl-CoA (R00238, EC 2.3.1.16, 2.3.1.9). Catalysed by acetyl-CoA C-acetyltransferase: M0D58_03460, M0D58_12275; acetyl-CoA acyltransferase: M0D58_02485.
* (2S)-Ethylmalonyl-CoA <=> (2R)-Ethylmalonyl-CoA (R09979, EC 5.1.99.1). Catalysed by methylmalonyl-CoA/ethylmalonyl-CoA epimerase: mce.
* Oxaloacetate + Acetyl-CoA <=> Citrate. Citrate + CoA <=> Acetyl-CoA + H2O + Oxaloacetate (R00351, EC 2.3.3.1). Catalysed by citrate synthase: M0D58_13330.
* Isocitrate <=> Oxalosuccinate. Isocitrate + NADP+ <=> Oxalosuccinate + NADPH + H+ (R01899, EC 1.1.1.42). Catalysed by isocitrate dehydrogenase: M0D58_05440, M0D58_17660.
* Oxalosuccinate <=> 2-Oxoglutarate. Oxalosuccinate <=> 2-Oxoglutarate + CO2 (R00268, EC 1.1.1.42). Catalysed by isocitrate dehydrogenase: M0D58_05440, M0D58_17660.
* 2-Oxoglutarate <=> L-Glutamate. L-Glutamate + NADP+ + H2O <=> 2-Oxoglutarate + Ammonia + NADPH + H+ (R00248, EC 1.4.1.4). Catalysed by glutamate dehydrogenase (NADP+): gdhA (M0D58_10520).
* 5-Oxopentanoate <=> Glutarate. 5-Oxopentanoate + NAD+ + H2O <=> Glutarate + NADH + H+ (R02401, EC 1.2.1.20). Catalysed by succinate-semialdehyde dehydrogenase / glutarate-semialdehyde dehydrogenase: M0D58_08890.
* (S)-2-Hydroxyglutarate <=> 2-Oxoglutarate. (S)-2-Hydroxyglutarate + Quinone <=> 2-Oxoglutarate + Hydroquinone (R12217, EC 1.1.5.13). Catalysed by (S)-2-hydroxyglutarate dehydrogenase: lhgO (M0D58_15430).
* Glutaryl-CoA <=> Crotonoyl-CoA. Glutaryl-CoA + Electron-transferring flavoprotein <=> Crotonoyl-CoA + Reduced electron-transferring flavoprotein + CO2 (R02488, EC 1.3.8.6). Catalysed by glutaryl-CoA dehydrogenase: M0D58_01955, M0D58_10180.
* L-2-Aminoadipate 6-semialdehyde <=> L-2-Aminoadipate (R13037). Catalysed by L-aminoadipate-semialdehyde dehydrogenase: M0D58_02610.
* Glycine <=> L-Serine. 5,10-Methylenetetrahydrofolate + Glycine + H2O <=> Tetrahydrofolate + L-Serine (R00945, EC 2.1.2.1). Catalysed by glycine hydroxymethyltransferase: M0D58_15400.
* Hydroxypyruvate <=> D-Glycerate. D-Glycerate + NAD+ <=> Hydroxypyruvate + NADH + H+ (R01388, EC 1.1.1.26). Catalysed by glyoxylate reductase: M0D58_17535.
* 2-Phospho-D-glycerate <=> Phosphoenolpyruvate. 2-Phospho-D-glycerate <=> Phosphoenolpyruvate + H2O (R00658, EC 4.2.1.11). Catalysed by enolase 1/2/3: eno (M0D58_13325).
* 2-Hydroxy-6-ketononatrienedioate <=> 2-Hydroxy-2,4-pentadienoate. 2-Hydroxy-6-ketononatrienedioate + H2O <=> 2-Hydroxy-2,4-pentadienoate + Fumarate (R06789, EC 3.7.1.14). Catalysed by 2-hydroxy-6-oxonona-2,4-dienedioate hydrolase: M0D58_11695.
* Coenzyme M 7-mercaptoheptanoylthreonine-phosphate heterodisulfide <=> Coenzyme B + Coenzyme M. Coenzyme M 7-mercaptoheptanoylthreonine-phosphate heterodisulfide + Dihydromethanophenazine <=> Coenzyme B + Coenzyme M + Methanophenazine (R04540, EC 1.8.98.1). Catalysed by heterodisulfide reductase subunit D: M0D58_10145.
* Acetate <=> Acetyl-CoA. ATP + Acetate + CoA <=> AMP + Diphosphate + Acetyl-CoA (R00235, EC 6.2.1.1). Catalysed by acetyl-CoA synthetase: acs (M0D58_00355).
* 10-Formyltetrahydrofolate <=> 5,10-Methenyltetrahydrofolate. 5,10-Methenyltetrahydrofolate + H2O <=> 10-Formyltetrahydrofolate + H+ (R01655, EC 3.5.4.9). Catalysed by methylenetetrahydrofolate dehydrogenase (NADP+) / methenyltetrahydrofolate cyclohydrolase: M0D58_10210.
* 5,10-Methenyltetrahydrofolate <=> 5,10-Methylenetetrahydrofolate. 5,10-Methylenetetrahydrofolate + NADP+ <=> 5,10-Methenyltetrahydrofolate + NADPH (R01220, EC 1.5.1.5). Catalysed by methylenetetrahydrofolate dehydrogenase (NADP+) / methenyltetrahydrofolate cyclohydrolase: M0D58_10210.
* 5,10-Methylenetetrahydrofolate <=> 5-Methyltetrahydrofolate. 5-Methyltetrahydrofolate + NAD+ <=> 5,10-Methylenetetrahydrofolate + NADH + H+ (R07168, EC 1.5.1.54). Catalysed by methylenetetrahydrofolate reductase (NADH): metF (M0D58_13550).
* (2R)-3-Sulfolactate <=> 3-Sulfopyruvate. (2R)-3-Sulfolactate + NAD+ <=> 3-Sulfopyruvate + NADH + H+ (R07136, EC 1.1.1.37). Catalysed by malate dehydrogenase: M0D58_15840.
* L-Aspartate <=> 4-Phospho-L-aspartate. ATP + L-Aspartate <=> ADP + 4-Phospho-L-aspartate (R00480, EC 2.7.2.4). Catalysed by aspartate kinase: M0D58_16210.
* 4-Phospho-L-aspartate <=> L-Aspartate 4-semialdehyde. L-Aspartate 4-semialdehyde + Orthophosphate + NADP+ <=> 4-Phospho-L-aspartate + NADPH + H+ (R02291, EC 1.2.1.11). Catalysed by aspartate-semialdehyde dehydrogenase: M0D58_12500.
* L-Ribulose 5-phosphate <=> D-Xylulose 5-phosphate (R05850, EC 5.1.3.4). Catalysed by L-ribulose-5-phosphate 4-epimerase: M0D58_01420.
